Cardiolipin Biosynthesis CL(8:0/16:0/a-17:0/a-21:0) (SMP0314235)

Organism: Mus musculus
Category: Metabolite Pathway / Metabolic

Summary:
Cardiolipin (CL) is an important component of the inner mitochondrial membrane where it constitutes about 20% of the total lipid composition. It is essential for the optimal function of numerous enzymes that are involved in mitochondrial energy metabolism (Wikipedia). Cardiolipin biosynthesis occurs mainly in the mitochondria, but there also exists an alternative synthesis route for CDP-diacylglycerol that takes place in the endoplasmic reticulum. This second route may supplement this pathway. All membrane-localized enzymes are coloured dark green in the image. First, dihydroxyacetone phosphate (or glycerone phosphate) from glycolysis is used by the cytosolic enzyme glycerol-3-phosphate dehydrogenase [NAD(+)] to synthesize sn-glycerol 3-phosphate. Second, the mitochondrial outer membrane enzyme glycerol-3-phosphate acyltransferase esterifies an acyl-group to the sn-1 position of sn-glycerol 3-phosphate to form 1-acyl-sn-glycerol 3-phosphate (lysophosphatidic acid or LPA). Third, the enzyme 1-acyl-sn-glycerol-3-phosphate acyltransferase converts LPA into phosphatidic acid (PA or 1,2-diacyl-sn-glycerol 3-phosphate) by esterifying an acyl-group to the sn-2 position of the glycerol backbone. PA is then transferred to the inner mitochondrial membrane to continue cardiolipin synthesis. Fourth, magnesium-dependent phosphatidate cytidylyltransferase catalyzes the conversion of PA into CDP-diacylglycerol. Fifth, CDP-diacylglycerol--glycerol-3-phosphate 3-phosphatidyltransferase synthesizes phosphatidylglycerophosphate (PGP). Sixth, phosphatidylglycerophosphatase and protein-tyrosine phosphatase dephosphorylates PGP to form phosphatidylglycerol (PG). Last, cardiolipin synthase catalyzes the synthesis of cardiolipin by transferring a phosphatidyl group from a second CDP-diacylglycerol to PG. It requires a divalent metal cation cofactor.

References:
PMID 3027100, PMID 3755721, PMID 3015943, PMID 1721057, PMID 16682971, PMID 16141072